Valine, leucine and isoleucine degradation in Streptococcus parauberis KCTC 11537
Subsystem of EMBL GEMs Streptococcus parauberis KCTC 11537, a genome-scale metabolic model of Streptococcus parauberis KCTC 11537. It holds 3 reactions and 1 gene.
The model file names no subsystems; reactions are grouped by the subsystem or pathway that their identifiers have in BiGG, VMH, KEGG or MetaCyc, so a group may be only a fragment of its pathway.

- H2O + Trans-2-Methylbut-2-enoyl-CoA ⇌ (S)-3-Hydroxy-2-methylbutyryl-CoA in the cytosol. 2 Methylprop 2 enoyl CoA  2 Methylbut 2 enoyl CoA (EC 4.2.1.17), no gene assigned.
- NAD+ + (S)-3-Hydroxy-2-methylbutyryl-CoA ⇌ H+ + NADH + 2-Methyl-3-acetoacetyl-CoA in the cytosol. 3 hydroxyacyl CoA dehydrogenase  2 Methylacetoacetyl CoA (EC 1.1.1.35), no gene assigned.
- CoA + 2-Methyl-3-acetoacetyl-CoA → Acetyl-CoA + Propanoyl-CoA in the cytosol. 2-Methylacetyl-CoA thiolase (EC 2.3.1.9), encoded by WP_013793787.1.